One subsystem of KBase model GCF_000072485.1, a genome-scale metabolic model of Stenotrophomonas maltophilia K279a: 11 reactions and 9 genes.
The model file names no subsystems; reactions are grouped by the subsystem or pathway that their identifiers have in BiGG, VMH, KEGG or MetaCyc, so a group may be only a fragment of its pathway.

- 1-deoxy-D-xylulose5-phosphate + 3-Amino-2-oxopropyl phosphate -> 2 H2O + Phosphate + H+ + Pyridoxine phosphate in the cytosol. pyridoxine 5'-phosphate synthase (EC 2.6.99.2), encoded by SMLT_RS00070.
- ATP + Pyridoxol <-> ADP + H+ + Pyridoxine phosphate in the cytosol. ATP:pyridoxine 5'-phosphotransferase (EC 2.7.1.-, 2.7.1.35), encoded by SMLT_RS09650.
- O2 + Pyridoxine phosphate -> Pyridoxal phosphate + H2O2 in the cytosol. Pyridoxine 5-phosphate:oxygen oxidoreductase (deaminating) (EC 1.4.3.5), encoded by SMLT_RS19705 and SMLT_RS17215 and SMLT_RS05840.
- ATP + Pyridoxal <-> ADP + Pyridoxal phosphate + H+ in the cytosol. ATP:pyridoxal 5'-phosphotransferase (EC 2.7.1.35), encoded by SMLT_RS09650.
- H2O + NAD + D-Erythrose4-phosphate -> NADH + 2 H+ + 4-Phosphoerythronate in the cytosol. D-erythrose 4-phosphate:NAD+ oxidoreductase (EC 1.2.1.72), encoded by SMLT_RS18110.
- NAD + 4-(Phosphonooxy)-threonine <-> NADH + H+ + 2-Amino-3-oxo-4-phosphonooxybutyrate in the cytosol. NAD-dependent threonine 4-phosphate dehydrogenase (EC 1.1.1.262), encoded by SMLT_RS03905.
- H2O + 4-(Phosphonooxy)-threonine -> Phosphate + 4-Hydroxy-L-threonine in the cytosol. O-Phospho-4-hydroxy-L-threonine phospho-lyase (adding water) (EC 4.2.3.1), encoded by SMLT_RS10370.
- ATP + PM <-> ADP + H+ + Pyridoxamine phosphate in the cytosol. ATP:pyridoxal 5'-phosphotransferase (EC 2.7.1.35), encoded by SMLT_RS09650.
- H2O + O2 + Pyridoxamine phosphate -> NH3 + Pyridoxal phosphate + H2O2 in the cytosol. Pyridoxamine-5'-phosphate:oxygen oxidoreductase (deaminating) (EC 1.4.3.5), encoded by SMLT_RS19705 and SMLT_RS05840 and SMLT_RS17215.
- 2-Oxoglutarate + 4-(Phosphonooxy)-threonine <-> L-Glutamate + 2-Oxo-3-hydroxy-4-phosphobutanoate in the cytosol. O-Phospho-4-hydroxy-L-threonine:2-oxoglutarate aminotransferase (EC 2.6.1.52), encoded by SMLT_RS14755.
- L-Glutamine + Glyceraldehyde3-phosphate + D-Ribulose5-phosphate -> 3 H2O + Phosphate + Pyridoxal phosphate + L-Glutamate + H+ in the cytosol. Pyridoxal 5-phosphate synthase, no gene assigned.

Subsystem: Vitamin B6 metabolism